# Microbial metabolism in diverse environments - Mesomycoplasma lagogenitalium
KEGG pathway mlag01120
Organism: Mesomycoplasma lagogenitalium (Prokaryotes > Bacteria > Mycoplasmatota > Mesomycoplasma)
Derived from the reference map by orthology, which does not show that the pathway is active here.
Only part of this genome's gene assignments is listed here.
Class: Pathway map

[Formaldehyde assimilation, ribulose monophosphate pathway (module M00345, partly present)]
Step 1: D-Ribulose 5-phosphate + Formaldehyde <=> D-arabino-Hex-3-ulose 6-phosphate. Reaction R05338.
Step 2: D-arabino-Hex-3-ulose 6-phosphate <=> D-Fructose 6-phosphate. Reaction R05339.
Step 3: D-Fructose 6-phosphate <=> D-Fructose 1,6-bisphosphate. ATP + D-Fructose 6-phosphate <=> ADP + D-Fructose 1,6-bisphosphate (R00756, EC 2.7.1.11). Catalysed by 6-phosphofructokinase 1: pfkA (QEG99_01270).
Step 4: D-Fructose 1,6-bisphosphate <=> D-Glyceraldehyde 3-phosphate. D-Fructose 1,6-bisphosphate <=> Glycerone phosphate + D-Glyceraldehyde 3-phosphate (R01068, EC 4.1.2.13). Catalysed by fructose-bisphosphate aldolase, class II: fba (QEG99_00360).

[Further reactions]
* 3-Phospho-D-glyceroyl phosphate <=> D-Glyceraldehyde 3-phosphate. D-Glyceraldehyde 3-phosphate + Orthophosphate + NAD+ <=> 3-Phospho-D-glyceroyl phosphate + NADH + H+ (R01061, EC 1.2.1.12). Catalysed by glyceraldehyde 3-phosphate dehydrogenase (phosphorylating): gap (QEG99_02755).
* D-Glyceraldehyde 3-phosphate <=> Glycerone phosphate (R01015, EC 5.3.1.1). Catalysed by triosephosphate isomerase (TIM): tpiA (QEG99_01030).
* D-Erythrose 4-phosphate + Glycerone phosphate <=> Sedoheptulose 1,7-bisphosphate. Sedoheptulose 1,7-bisphosphate <=> Glycerone phosphate + D-Erythrose 4-phosphate (R01829, EC 4.1.2.13). Catalysed by fructose-bisphosphate aldolase, class II: fba.
* D-Ribose 5-phosphate <=> D-Ribulose 5-phosphate (R01056, EC 5.3.1.6). Catalysed by ribose 5-phosphate isomerase B: rpiB (QEG99_00730).
* D-Xylulose 5-phosphate <=> D-Ribulose 5-phosphate. D-Ribulose 5-phosphate <=> D-Xylulose 5-phosphate (R01529, EC 5.1.3.1). Catalysed by ribulose-phosphate 3-epimerase: QEG99_01675.
* Glycine <=> L-Serine. 5,10-Methylenetetrahydrofolate + Glycine + H2O <=> Tetrahydrofolate + L-Serine (R00945, EC 2.1.2.1). Catalysed by glycine hydroxymethyltransferase: glyA (QEG99_01945).
* 2-Phospho-D-glycerate <=> Phosphoenolpyruvate. 2-Phospho-D-glycerate <=> Phosphoenolpyruvate + H2O (R00658, EC 4.2.1.11). Catalysed by enolase 1/2/3: eno (QEG99_04010).
* Acetate <=> Acetyl phosphate. ATP + Acetate <=> ADP + Acetyl phosphate (R00315, EC 2.7.2.1). Catalysed by acetate kinase: QEG99_02370.
* Ascorbate <=> L-Ascorbate 6-phosphate. Protein N(pi)-phospho-L-histidine + Ascorbate <=> Protein histidine + L-Ascorbate 6-phosphate (R07671, EC 2.7.1.194). Catalysed by ascorbate PTS system EIIC component: QEG99_02935.
* L-Ribulose 5-phosphate <=> D-Xylulose 5-phosphate (R05850, EC 5.1.3.4). Catalysed by L-ribulose-5-phosphate 4-epimerase: QEG99_02960.
* Pyruvate <=> Phosphoenolpyruvate. ATP + Pyruvate <=> ADP + Phosphoenolpyruvate (R00200, EC 2.7.1.40). Catalysed by pyruvate kinase: pyk (QEG99_01790).
* Pyruvate <=> Acetyl-CoA. Pyruvate + CoA + NAD+ <=> Acetyl-CoA + CO2 + NADH + H+ (R00209, EC 1.2.1.104). Catalysed by pyruvate dehydrogenase E1 component subunit alpha: pdhA (QEG99_00965); dihydrolipoyl dehydrogenase: lpdA (QEG99_00980).
* 2-Oxoglutarate <=> Succinyl-CoA. 2-Oxoglutarate + CoA + NAD+ <=> Succinyl-CoA + CO2 + NADH + H+ (R08549, EC 1.2.1.105). Catalysed by dihydrolipoyl dehydrogenase: lpdA.
* L-Serine <=> 5,10-Methylenetetrahydromethanopterin. L-Serine + 5,6,7,8-Tetrahydromethanopterin <=> 5,10-Methylenetetrahydromethanopterin + Glycine + H2O (R09099, EC 2.1.2.1). Catalysed by glycine hydroxymethyltransferase: glyA.
* 2-Phospho-D-glycerate <=> 3-Phospho-D-glycerate (R01518, EC 5.4.2.12). Catalysed by 2,3-bisphosphoglycerate-independent phosphoglycerate mutase: gpmI (QEG99_00215).
* 3'-Phosphoadenylyl sulfate <=> Adenylyl sulfate. 3'-Phosphoadenylyl sulfate + H2O <=> Adenylyl sulfate + Orthophosphate (R00508, EC 3.1.3.7). Catalysed by bifunctional oligoribonuclease and PAP phosphatase NrnA: QEG99_00415.
* D-Glucose 1-phosphate <=> UDP-glucose. UTP + D-Glucose 1-phosphate <=> Diphosphate + UDP-glucose (R00289, EC 2.7.7.9). Catalysed by UTP--glucose-1-phosphate uridylyltransferase: QEG99_04040.
* D-Fructose 1-phosphate <=> Glycerone phosphate. D-Fructose 1-phosphate <=> Glycerone phosphate + D-Glyceraldehyde (R02568, EC 4.1.2.13). Catalysed by fructose-bisphosphate aldolase, class II: fba.
* D-Fructose <=> D-Fructose 1-phosphate. Protein N(pi)-phospho-L-histidine + D-Fructose <=> Protein histidine + D-Fructose 1-phosphate (R03232, EC 2.7.1.202). Catalysed by fructose PTS system EIIBC or EIIC component: QEG99_01295.
* D-Allose 6-phosphate <=> D-Allulose 6-phosphate (R09030, EC 5.3.1.6). Catalysed by ribose 5-phosphate isomerase B: rpiB.

[Modules complete in this genome]
* Phosphate acetyltransferase-acetate kinase pathway, acetyl-CoA => acetate (M00579)
